One subsystem of AGORA2 Staphylococcus aureus M1198, a genome-scale metabolic model of Staphylococcus aureus M1198, version 2.01: 21 reactions and 21 genes.

- Citrate <-> cis-Aconitate + Water in the cytosol. aconitase (half-reaction A, Citrate hydro-lyase) (EC 4.2.1.3), encoded by U73_RS06255 and unknown gene.
- cis-Aconitate + Water <-> Isocitrate in the cytosol. aconitase (half-reaction B, Isocitrate hydro-lyase) (EC 4.2.1.3), encoded by U73_RS06255 and unknown gene.
- Isocitrate + Nicotinamide adenine dinucleotide -> 2-Oxoglutarate + Carbon dioxide + Nicotinamide adenine dinucleotide - reduced in the cytosol. isocitrate dehydrogenase NAD irreversible, no gene assigned.
- Carbon dioxide + Reduced ferredoxin + Succinyl-CoA <-> 2-Oxoglutarate + Coenzyme A + Oxidized ferredoxin + proton in the cytosol. 2-oxoglutarate synthase (rev) (EC 1.2.7.3), encoded by U73_RS05950 or U73_RS05955.
- 2-Oxoglutarate + proton + Thiamine diphosphate -> 3-Carboxy-1-hydroxypropyl-ThPP + Carbon dioxide in the cytosol. 2-oxoglutarate dehydrogenase (EC 1.2.4.2), encoded by 1158474.3.503_12.peg or 1158474.3.504_11.peg.
- 3-Carboxy-1-hydroxypropyl-ThPP + lipoamide <-> S-Succinyldihydrolipoamide + Thiamine diphosphate in the cytosol. 3-Carboxy-1-hydroxypropyl-ThPP:lipoamide (EC 1.2.4.2), encoded by 1158474.3.503_12.peg or 1158474.3.504_11.peg.
- Isocitrate + Nicotinamide adenine dinucleotide phosphate -> 2-Oxoglutarate + Carbon dioxide + Nicotinamide adenine dinucleotide phosphate - reduced in the cytosol. Isocitrate Dehydrogenase (NADP) (EC 1.1.1.42), encoded by 1158474.3.784_7.peg.
- Citrate + Coenzyme A + proton <-> Acetyl-CoA + Water + Oxaloacetate in the cytosol. Oxaloacetate synthase, reversible (EC 2.3.3.1, 2.3.3.3, 4.1.3.7), encoded by 1158474.3.785.peg.
- L-malate + Nicotinamide adenine dinucleotide <-> proton + Nicotinamide adenine dinucleotide - reduced + Oxaloacetate in the cytosol. Malate Dehydrogenase (EC 1.1.1.299, 1.1.1.37), encoded by 1158474.3.2062_38.peg.
- ATP + Oxaloacetate -> ADP + Carbon dioxide + Phosphoenolpyruvate in the cytosol. phosphoenolpyruvate carboxykinase (EC 4.1.1.49), encoded by 1158474.3.875_20.peg.
- Flavin adenine dinucleotide reduced + Ubiquinone-8 <-> Flavin adenine dinucleotide oxidized + Ubiquinol-8 in the cytosol. succinate dehyrdogenase (EC 1.3.99.1), encoded by (U73_RS05240 and U73_RS05235) or U73_RS05230.
- Fumarate + Ubiquinol-8 -> Ubiquinone-8 + Succinate in the cytosol. fumarate reductase (EC 1.3.99.1), no gene assigned.
- Flavin adenine dinucleotide oxidized + Succinate <-> Flavin adenine dinucleotide reduced + Fumarate in the cytosol. succinate dehydrogenase (EC 1.3.5.2), encoded by U73_RS05230 and U73_RS05235 and U73_RS05240.
- Fumarate + Water <-> L-malate in the cytosol. Fumarase (EC 4.2.1.2), encoded by 1158474.3.937_36.peg.
- Flavin adenine dinucleotide oxidized + L-malate -> Flavin adenine dinucleotide reduced + Oxaloacetate in the cytosol. (S)-Malate:FAD oxidoreductase, irreversible, encoded by U73_RS11560 or U73_RS12755.
- L-malate + Ubiquinone-8 -> Oxaloacetate + Ubiquinol-8 in the cytosol. Malate dehydrogenase (ubiquinone 8 as acceptor) (EC 1.1.5.4), encoded by 1158474.3.1487_40.peg.
- L-malate + Menaquinone 8 -> Menaquinol 8 + Oxaloacetate in the cytosol. Malate dehydrogenase (menaquinone 8 as acceptor) (EC 1.1.5.4), encoded by 1158474.3.1487_40.peg.
- Ubiquinone-8 + Succinate -> Fumarate + Ubiquinol-8 in the cytosol. succinate dehydrogenase (irreversible) (EC 1.3.5.2), encoded by 1158474.3.231_32.peg or 1158474.3.232_27.peg or 1158474.3.233_28.peg.
- Menaquinone 8 + Succinate -> Fumarate + Menaquinol 8 in the cytosol. succinate dehydrogenase (irreversible) (menaquinone8), encoded by 1158474.3.231_32.peg or 1158474.3.232_27.peg or 1158474.3.233_28.peg.
- ATP + Coenzyme A + Succinate <-> ADP + hydrogenphosphate + Succinyl-CoA in the cytosol. succinyl-CoA synthetase (ADP-forming) (EC 6.2.1.5), encoded by 1158474.3.334_21.peg or 1158474.3.335_20.peg.
- dihydrolipoamide + Succinyl-CoA -> S-Succinyldihydrolipoamide + Coenzyme A in the cytosol. succinyl-CoA:enzyme N6-(dihydrolipoyl)lysine S-succinyltransferase, irreversible, encoded by 1158474.3.503_12.peg or 1158474.3.504_11.peg.

Subsystem: Citric acid cycle